toluene degradation to benzoate in an organism or community that the file does not name
Subsystem of Cecum.out.p_ctg.gfa.seq.fa.len.circular.fa.045 (ParkinsonLab/ChickenGIT_modeling), a genome-scale metabolic model of an organism or community that the file does not name. It holds 8 reactions and 2 genes.

1. 4-hydroxybenzaldehyde:NAD+ oxidoreductase (rxn00957_c0), EC 1.2.1.28
   H2O + NAD + p-Hydroxybenzaldehyde ⇌ 2 H+ + NADH + 4-Hydroxybenzoate  (cytosol)
   KEGG R01293; MetaNetX MNXR105209

2. Benzaldehyde:NAD+ oxidoreductase (rxn01032_c0), EC 1.2.1.28
   H2O + NAD + Benzaldehyde ⇌ 2 H+ + NADH + Benzoate  (cytosol)
   Genes: Cecum_out_p_ctg_gfa_seq_fa_len_circular__1159618_1158191
   KEGG R01419, R01486; MetaNetX MNXR96365

3. Phenylethylalcohol:NAD+ oxidoreductase (rxn01902_c0), EC 1.1.1.1
   NAD + 2-phenylethanol ⇌ H+ + NADH + alpha-Tolualdehyde  (cytosol)
   Genes: Cecum_out_p_ctg_gfa_seq_fa_len_circular__1209064_1206512
   KEGG R02611; MetaNetX MNXR95722

4. 4-Hydroxyphenylethanol:NAD+ oxidoreductase (rxn02996_c0), EC 1.1.1.1
   NAD + Tyrosol ⇌ H+ + NADH + 4-Hydroxyphenylacetaldehyde  (cytosol)
   Genes: Cecum_out_p_ctg_gfa_seq_fa_len_circular__1209064_1206512
   KEGG R04304; MetaNetX MNXR108795

5. p-Methylbenzaldehyde:NADP+ oxidoreductase (rxn03601_c0), EC 1.2.1.28
   H2O + NADP + p-Tolualdehyde ⇌ 2 H+ + NADPH + Toluate  (cytosol)
   KEGG R05289; MetaNetX MNXR109459

6. rxn03934 (rxn03934_c0), EC 1.2.1.28
   H2O + NADP + o-Tolualdehyde ⇌ 2 H+ + NADPH + o-Toluate  (cytosol)
   KEGG R05663; MetaNetX MNXR109745

7. rxn03935 (rxn03935_c0), EC 1.2.1.28
   H2O + NADP + m-Tolualdehyde ⇌ 2 H+ + NADPH + m-toluate  (cytosol)
   KEGG R05664; MetaNetX MNXR109746

8. 3-hydroxybenzaldehyde:NAD+ oxidoreductase (rxn07482_c0), EC 1.2.1.28
   H2O + NAD + 3-Hydroxybenzaldehyde ⇌ 2 H+ + NADH + 3-Hydroxybenzoate  (cytosol)
   KEGG R07667; MetaNetX MNXR111262